A KEGG organism pathway
Organism: Capnocytophaga haemolytica (Prokaryotes > Bacteria > Bacteroidota > Capnocytophaga) (part 5 of 5)
Derived from the reference map by orthology, which does not show that the pathway is active here.

## Further reactions
  Sucrose <=> D-Glucose + D-Fructose. Sucrose + H2O <=> D-Fructose + D-Glucose (R00801, EC 3.2.1.26). Catalysed by beta-fructofuranosidase: AXF12_08665.
  Cellobiose <=> D-Glucose. Cellobiose + H2O <=> 2 D-Glucose (R00306, EC 3.2.1.21). Catalysed by beta-glucosidase: AXF12_02735, AXF12_02740.
  Cellulose <=> Cellodextrin. Cellulose + H2O <=> Cellulose + Cellodextrin (R11307, EC 3.2.1.4). Catalysed by endoglucanase: AXF12_00155, AXF12_01670, AXF12_10860, AXF12_10865.
  Cellodextrin <=> Cellobiose. Cellodextrin + (n-2) H2O <=> (n-2) D-Glucose + Cellobiose (R02887, EC 3.2.1.21). Catalysed by beta-glucosidase: AXF12_02735, AXF12_02740.
  Cellodextrin <=> Cellobiose (R11308, EC 3.2.1.4). Catalysed by endoglucanase: AXF12_00155, AXF12_01670, AXF12_10860, AXF12_10865.
  beta-D-Glucoside <=> D-Glucose. beta-D-Glucoside + H2O <=> D-Glucose + ROH (R03527, EC 3.2.1.21). Catalysed by beta-glucosidase: AXF12_02735, AXF12_02740.
  Nicotinate D-ribonucleotide <=> Nicotinate. Nicotinate D-ribonucleotide + Diphosphate + ADP + Orthophosphate <=> Nicotinate + 5-Phospho-alpha-D-ribose 1-diphosphate + ATP + H2O + H+ (R01724, EC 6.3.4.21). Catalysed by nicotinate phosphoribosyltransferase: AXF12_11240.
  Nicotinate <=> Nicotinamide. Nicotinamide + H2O <=> Nicotinate + Ammonia (R01268, EC 3.5.1.19). Catalysed by nicotinamidase/pyrazinamidase: AXF12_09000.
  Nicotinate D-ribonucleotide <=> Nicotinate D-ribonucleoside. Nicotinate D-ribonucleotide + H2O <=> Nicotinate D-ribonucleoside + Orthophosphate (R03346, EC 3.1.3.5). Catalysed by 5'-nucleotidase: AXF12_08925; 5'/3'-nucleotidase: AXF12_10410.
  Nicotinate D-ribonucleoside <=> Nicotinate. Nicotinate D-ribonucleoside + Orthophosphate <=> Nicotinate + alpha-D-Ribose 1-phosphate + H+ (R02295, EC 2.4.2.1). Catalysed by purine-nucleoside phosphorylase: AXF12_06395.
  NAD+ <=> NADP+. ATP + NAD+ <=> ADP + NADP+ (R00104, EC 2.7.1.23). Catalysed by NAD+ kinase: ppnK (AXF12_02690).
  NAD+ <=> Nicotinamide. NAD+ + Histone N6-acetyl-L-lysine + H2O <=> Nicotinamide + Histone-L-lysine + O-Acetyl-ADP-ribose + H+ (R10633, EC 2.3.1.286). Catalysed by NAD-dependent protein deacetylase/lipoamidase: AXF12_08695.
  NAD+ <=> Nicotinamide. NAD+ + Protein N6-acetyl-L-lysine + H2O <=> Nicotinamide + Protein lysine + O-Acetyl-ADP-ribose + H+ (R10634, EC 2.3.1.286). Catalysed by NAD-dependent protein deacetylase/lipoamidase: AXF12_08695.
  dGDP <=> dGTP. dGTP + Pyruvate <=> dGDP + Phosphoenolpyruvate (R01858, EC 2.7.1.40). Catalysed by pyruvate kinase: AXF12_01890.
  dGDP <=> dGMP. ATP + dGMP <=> ADP + dGDP (R02090, EC 2.7.4.8). Catalysed by guanylate kinase: AXF12_08960.
  dCDP <=> dCMP. ATP + dCMP <=> ADP + dCDP (R01665, EC 2.7.4.25). Catalysed by CMP/dCMP kinase: AXF12_09060.
  1,4-beta-D-Mannan <=> D-Mannose. 1,4-beta-D-Mannan + (n-1) H2O <=> n D-Mannose (R01332, EC 3.2.1.78). Catalysed by mannan endo-1,4-beta-mannosidase: AXF12_11635.
  L-Alanine <=> D-Alanine (R00401, EC 5.1.1.1). Catalysed by alanine racemase: AXF12_07920.
  Indole <=> L-Tryptophan. L-Serine + Indole <=> L-Tryptophan + H2O (R00674, EC 4.2.1.20). Catalysed by tryptophan synthase beta chain: AXF12_00275.
  Pyridoxal phosphate <=> Pyridoxamine phosphate. Pyridoxamine phosphate + H2O + Oxygen <=> Pyridoxal phosphate + Ammonia + Hydrogen peroxide (R00277, EC 1.4.3.5). Catalysed by pyridoxamine 5'-phosphate oxidase: AXF12_00185.
  O-Phospho-L-serine <=> L-Cysteine. O-Phospho-L-serine + Hydrogen sulfide <=> L-Cysteine + Orthophosphate (R07274, EC 2.5.1.47). Catalysed by cysteine synthase: AXF12_07220.
  Thymidine <=> dTMP. ATP + Thymidine <=> ADP + dTMP (R01567, EC 2.7.1.21). Catalysed by thymidine kinase: AXF12_10070.
  dTTP <=> dTMP. dTTP + H2O <=> dTMP + Diphosphate (R11323, EC 3.6.1.-). Catalysed by nucleoside triphosphate pyrophosphatase: AXF12_04260.
  Thymidine <=> dTMP. dTMP + H2O <=> Thymidine + Orthophosphate (R01569, EC 3.1.3.5). Catalysed by 5'-nucleotidase: AXF12_08925; 5'/3'-nucleotidase: AXF12_10410.
  7,8-Diaminononanoate <=> 8-Amino-7-(carboxyamino)nonanoate. 7,8-Diaminononanoate + CO2 <=> 8-Amino-7-(carboxyamino)nonanoate (R12933, EC 6.3.3.3). Catalysed by dethiobiotin synthetase: AXF12_09015.
  Biotin <=> Biotinyl-5'-AMP. ATP + Biotin <=> Diphosphate + Biotinyl-5'-AMP (R01074, EC 6.3.4.15). Catalysed by BirA family transcriptional regulator, biotin operon repressor / biotin---[acetyl-CoA-carboxylase] ligase: AXF12_05020.
  Biotinyl-5'-AMP <=> Holo-[carboxylase]. Biotinyl-5'-AMP + Apo-[carboxylase] <=> AMP + Holo-[carboxylase] (R05145, EC 6.3.4.15). Catalysed by BirA family transcriptional regulator, biotin operon repressor / biotin---[acetyl-CoA-carboxylase] ligase: AXF12_05020.
  HCO3- <=> CO2. HCO3- + H+ <=> CO2 + H2O (R10092, EC 4.2.1.1). Catalysed by carbonic anhydrase: AXF12_11665.
  Starch <=> alpha-D-Glucose. Starch + H2O <=> D-Glucose + Starch (R01790, EC 3.2.1.3). Catalysed by glucan 1,4-alpha-glucosidase: AXF12_02065, AXF12_02075, AXF12_02225.
  Starch <=> Dextrin. Starch <=> Dextrin + Maltose (R02112, EC 3.2.1.1). Catalysed by alpha-amylase: AXF12_02095; alpha-amylase: AXF12_03025.
  Maltodextrin <=> Maltose. Maltodextrin + H2O <=> Maltose (R11262, EC 3.2.1.1). Catalysed by alpha-amylase: AXF12_02095; alpha-amylase: AXF12_03025.
  Maltose <=> D-Glucose. Maltose + Orthophosphate <=> D-Glucose + beta-D-Glucose 1-phosphate (R01555, EC 2.4.1.8). Catalysed by maltose phosphorylase: AXF12_00870.
  Tetrahydrobiopterin <=> 7,8-Dihydrobiopterin. Tetrahydrobiopterin + NADP+ <=> 7,8-Dihydrobiopterin + NADPH + H+ (R11765, EC 1.5.1.3). Catalysed by dihydrofolate reductase: AXF12_04765.
  Naringenin <=> Naringenin 7-O-beta-D-glucoside. Naringenin 7-O-beta-D-glucoside + H2O <=> Naringenin + beta-D-Glucose (R13081, EC 3.2.1.21). Catalysed by beta-glucosidase: AXF12_02735, AXF12_02740.
  N-Acetylneuraminate <=> N-Acetyl-D-mannosamine. N-Acetylneuraminate <=> N-Acetyl-D-mannosamine + Pyruvate (R01811, EC 4.1.3.3). Catalysed by N-acetylneuraminate lyase: AXF12_07730.
  (S)-4-Hydroxymandelonitrile <=> Dhurrin. Dhurrin + H2O <=> (S)-4-Hydroxymandelonitrile + beta-D-Glucose (R10035, EC 3.2.1.21). Catalysed by beta-glucosidase: AXF12_02735, AXF12_02740.
  N-Acylsphingosine <=> Glucosylceramide. Glucosylceramide + H2O <=> D-Glucose + N-Acylsphingosine (R01498, EC 3.2.1.45). Catalysed by glucosylceramidase: AXF12_02725.
  Galactosylceramide <=> GM4. Galactosylceramide + N-Acetylneuraminate <=> GM4 + H2O (R04018, EC 3.2.1.18). Catalysed by sialidase-1: AXF12_04465.
  Molybdoenzyme molybdenum cofactor <=> Guanylyl molybdenum cofactor. Molybdoenzyme molybdenum cofactor + GTP <=> Guanylyl molybdenum cofactor + Diphosphate (R11581, EC 2.7.7.77). Catalysed by molybdenum cofactor guanylyltransferase: AXF12_03975.
  Propanoate <=> Propanoyl phosphate. ATP + Propanoate <=> ADP + Propanoyl phosphate (R01353, EC 2.7.2.1). Catalysed by acetate kinase: AXF12_07535.
  D-Tagatose 6-phosphate <=> D-Tagatose 1,6-bisphosphate. D-Tagatose 6-phosphate + ATP <=> D-Tagatose 1,6-bisphosphate + ADP (R03236, EC 2.7.1.11). Catalysed by 6-phosphofructokinase 1: AXF12_05455.
  D-Tagatose 6-phosphate <=> D-Tagatose 1,6-bisphosphate. CTP + D-Tagatose 6-phosphate <=> CDP + D-Tagatose 1,6-bisphosphate (R03237, EC 2.7.1.11). Catalysed by 6-phosphofructokinase 1: AXF12_05455.
  D-Tagatose 6-phosphate <=> D-Tagatose 1,6-bisphosphate. UTP + D-Tagatose 6-phosphate <=> UDP + D-Tagatose 1,6-bisphosphate (R03238, EC 2.7.1.11). Catalysed by 6-phosphofructokinase 1: AXF12_05455.
  D-Tagatose 6-phosphate <=> D-Tagatose 1,6-bisphosphate. ITP + D-Tagatose 6-phosphate <=> IDP + D-Tagatose 1,6-bisphosphate (R03239, EC 2.7.1.11). Catalysed by 6-phosphofructokinase 1: AXF12_05455.
  Putrescine <=> N-Acetylputrescine. Acetyl-CoA + Putrescine <=> CoA + N-Acetylputrescine (R01154, EC 2.3.1.57). Catalysed by diamine N-acetyltransferase: AXF12_05590.
  L-Glutamate 5-semialdehyde <=> L-Glutamate. L-Glutamate 5-semialdehyde + NAD+ + H2O <=> L-Glutamate + NADH + H+ (R00245, EC 1.2.1.88). Catalysed by 1-pyrroline-5-carboxylate dehydrogenase: AXF12_07060.
  3'-Phosphoadenylyl sulfate <=> Adenylyl sulfate. 3'-Phosphoadenylyl sulfate + H2O <=> Adenylyl sulfate + Orthophosphate (R00508, EC 3.1.3.7). Catalysed by bifunctional oligoribonuclease and PAP phosphatase NrnA: AXF12_09330.
  Lactose <=> alpha-D-Glucose + D-Galactose. Lactose + H2O <=> alpha-D-Glucose + D-Galactose (R01678, EC 3.2.1.23). Catalysed by beta-galactosidase: AXF12_02495, AXF12_09400, AXF12_10785.
  Raffinose <=> Melibiose. Raffinose + H2O <=> Melibiose + D-Fructose (R02410, EC 3.2.1.26). Catalysed by beta-fructofuranosidase: AXF12_08665.
  Stachyose <=> D-Gal alpha 1->6D-Gal alpha 1->6D-Glucose. Stachyose + H2O <=> D-Gal alpha 1->6D-Gal alpha 1->6D-Glucose + D-Fructose (R03635, EC 3.2.1.26). Catalysed by beta-fructofuranosidase: AXF12_08665.
  sn-Glycerol 3-phosphate <=> Glycerone phosphate. sn-Glycerol 3-phosphate + NAD+ <=> Glycerone phosphate + NADH + H+ (R00842, EC 1.1.1.94). Catalysed by glycerol-3-phosphate dehydrogenase (NAD(P)+): AXF12_02480.
  sn-Glycerol 3-phosphate <=> Glycerone phosphate. sn-Glycerol 3-phosphate + NADP+ <=> Glycerone phosphate + NADPH + H+ (R00844, EC 1.1.1.94). Catalysed by glycerol-3-phosphate dehydrogenase (NAD(P)+): AXF12_02480.
  1-Organyl-2-lyso-sn-glycero-3-phosphocholine <=> 1-Radyl-2-acyl-sn-glycero-3-phosphocholine. 1-Radyl-2-acyl-sn-glycero-3-phosphocholine + H2O <=> 1-Organyl-2-lyso-sn-glycero-3-phosphocholine + Carboxylate (R07387, EC 3.1.1.4). Catalysed by phospholipase A1/A2: AXF12_05720.
  1,2-Diacyl-sn-glycerol <=> Phosphatidate. ATP + 1,2-Diacyl-sn-glycerol <=> ADP + Phosphatidate (R02240, EC 2.7.1.107). Catalysed by diacylglycerol kinase (ATP): AXF12_04515.
  1-Aminocyclopropane-1-carboxylate <=> 2-Oxobutanoate. 1-Aminocyclopropane-1-carboxylate + H2O <=> 2-Oxobutanoate + Ammonia (R00997, EC 3.5.99.7). Catalysed by 1-aminocyclopropane-1-carboxylate deaminase: AXF12_07705.
  Globotriaosylceramide <=> Globoside. H2O + Globoside <=> N-Acetyl-D-galactosamine + Globotriaosylceramide (R05963, EC 3.2.1.52). Catalysed by hexosaminidase: AXF12_02155, AXF12_08490, AXF12_10535.
  GM3 <=> GM2. GM2 + H2O <=> GM3 + N-Acetyl-D-galactosamine (R06004, EC 3.2.1.52). Catalysed by hexosaminidase: AXF12_02155, AXF12_08490, AXF12_10535.
  CDP-diacylglycerol <=> Phosphatidylglycerophosphate. CDP-diacylglycerol + sn-Glycerol 3-phosphate <=> CMP + Phosphatidylglycerophosphate (R01801, EC 2.7.8.5). Catalysed by CDP-diacylglycerol---glycerol-3-phosphate 3-phosphatidyltransferase: AXF12_09470.
  D-Glucose 6-phosphate <=> D-Fructose 6-phosphate (R00771, EC 5.3.1.9). Catalysed by glucose-6-phosphate isomerase: pgi.
  Lactosylceramide <=> Glucosylceramide. Lactosylceramide + H2O <=> Glucosylceramide + D-Galactose (R03355, EC 3.2.1.23). Catalysed by beta-galactosidase: AXF12_02495, AXF12_09400, AXF12_10785.
  Lactosylceramide sulfate <=> Gangliotriaosylceramide-II3 sulfate. Gangliotriaosylceramide-II3 sulfate + H2O <=> Lactosylceramide sulfate + N-Acetyl-D-galactosamine (R12963, EC 3.2.1.52). Catalysed by hexosaminidase: AXF12_02155, AXF12_08490, AXF12_10535.
  Cys-Gly <=> Glycine + L-Cysteine. Cys-Gly + H2O <=> L-Cysteine + Glycine (R00899, EC 3.4.13.-). Catalysed by dipeptidase D: AXF12_07490.
  R-S-Cysteinylglycine <=> S-Substituted L-cysteine. R-S-Cysteinylglycine + H2O <=> S-Substituted L-cysteine + Glycine (R04951, EC 3.4.13.-). Catalysed by dipeptidase D: AXF12_07490.
  Glutathione disulfide <=> Glutathione. Hydrogen peroxide + 2 Glutathione <=> Glutathione disulfide + 2 H2O (R00274, EC 1.11.1.9). Catalysed by glutathione peroxidase: AXF12_06220.
  L-Asparagine <=> L-Aspartate. ATP + L-Aspartate + Ammonia <=> AMP + Diphosphate + L-Asparagine (R00483, EC 6.3.1.1). Catalysed by aspartate--ammonia ligase: AXF12_11640, AXF12_11715.
  L-Asparagine <=> L-Aspartate. L-Asparagine + H2O <=> L-Aspartate + Ammonia (R00485, EC 3.5.1.1). Catalysed by L-asparaginase: AXF12_09645, ansB (AXF12_10465).
  ITP <=> IMP. ITP + H2O <=> IMP + Diphosphate (R00720, EC 3.6.1.66). Catalysed by XTP/dITP diphosphohydrolase: AXF12_09520.
  ITP <=> IDP. ATP + IDP <=> ADP + ITP (R00722, EC 2.7.4.6). Catalysed by nucleoside-diphosphate kinase: AXF12_00015.
  Dolichyl phosphate D-mannose <=> GDP-mannose + Dolichyl phosphate. GDP-mannose + Dolichyl phosphate <=> GDP + Dolichyl phosphate D-mannose (R01009, EC 2.4.1.83). Catalysed by dolichol-phosphate mannosyltransferase: AXF12_04520.
  Acyl-[acyl-carrier protein] <=> trans-2,3-Dehydroacyl-[acyl-carrier protein]. Acyl-[acyl-carrier protein] + NADP+ <=> trans-2,3-Dehydroacyl-[acyl-carrier protein] + NADPH + H+ (R01404, EC 1.3.1.10). Catalysed by enoyl-[acyl-carrier protein] reductase I: AXF12_03855.
  Deoxycytidine <=> dCMP. dCMP + H2O <=> Deoxycytidine + Orthophosphate (R01664, EC 3.1.3.5). Catalysed by 5'-nucleotidase: AXF12_08925; 5'/3'-nucleotidase: AXF12_10410.
  Deoxycytidine <=> dCMP. ATP + Deoxycytidine <=> ADP + dCMP (R01666, EC 2.7.1.74). Catalysed by deoxyadenosine/deoxycytidine kinase: AXF12_05440.
  Pyridoxal <=> Pyridoxamine. Pyridoxamine + H2O + Oxygen <=> Pyridoxal + Ammonia + Hydrogen peroxide (R01710, EC 1.4.3.5). Catalysed by pyridoxamine 5'-phosphate oxidase: AXF12_00185.
  Pyridoxal <=> Pyridoxine. Pyridoxine + Oxygen <=> Pyridoxal + Hydrogen peroxide (R01711, EC 1.4.3.5). Catalysed by pyridoxamine 5'-phosphate oxidase: AXF12_00185.
  O-Acetyl-L-homoserine <=> L-Homoserine. Acetyl-CoA + L-Homoserine <=> CoA + O-Acetyl-L-homoserine (R01776, EC 2.3.1.31). Catalysed by homoserine O-acetyltransferase/O-succinyltransferase: AXF12_04440.
  Arachidonate <=> Phosphatidylcholine. Phosphatidylcholine + H2O <=> 1-Acyl-sn-glycero-3-phosphocholine + Arachidonate (R01317, EC 3.1.1.4). Catalysed by phospholipase A1/A2: AXF12_05720.
  Nicotinamide-beta-riboside <=> Nicotinamide. Nicotinamide-beta-riboside + Orthophosphate <=> Nicotinamide + alpha-D-Ribose 1-phosphate (R02294, EC 2.4.2.1). Catalysed by purine-nucleoside phosphorylase: AXF12_06395.
  Nicotinamide-beta-riboside <=> Nicotinamide D-ribonucleotide. Nicotinamide D-ribonucleotide + H2O <=> Nicotinamide-beta-riboside + Orthophosphate (R02323, EC 3.1.3.5). Catalysed by 5'-nucleotidase: AXF12_08925; 5'/3'-nucleotidase: AXF12_10410.
  Nicotinamide D-ribonucleotide <=> NAD+. ATP + Nicotinamide D-ribonucleotide <=> Diphosphate + NAD+ (R00137, EC 2.7.7.18). Catalysed by nicotinate-nucleotide adenylyltransferase: AXF12_08955.
  Deoxycytidine <=> Deoxyuridine. Deoxycytidine + H2O <=> Deoxyuridine + Ammonia (R02485, EC 3.5.4.5). Catalysed by cytidine deaminase: AXF12_08790.
  Deoxyuridine <=> dUMP. ATP + Deoxyuridine <=> ADP + dUMP (R02099, EC 2.7.1.21). Catalysed by thymidine kinase: AXF12_10070.
  Deoxyuridine <=> dUMP. dUMP + H2O <=> Deoxyuridine + Orthophosphate (R02102, EC 3.1.3.5). Catalysed by 5'-nucleotidase: AXF12_08925; 5'/3'-nucleotidase: AXF12_10410.
  Deoxyuridine <=> Uracil. Deoxyuridine + Orthophosphate <=> Uracil + 2-Deoxy-D-ribose 1-phosphate (R02484, EC 2.4.2.3, 2.4.2.1). Catalysed by uridine phosphorylase: AXF12_04430; purine-nucleoside phosphorylase: AXF12_06395.
  beta-D-Fructose 6-phosphate <=> alpha-D-Glucose 6-phosphate. alpha-D-Glucose 6-phosphate <=> beta-D-Fructose 6-phosphate (R02740, EC 5.3.1.9). Catalysed by glucose-6-phosphate isomerase: pgi.
  2-Deoxy-D-ribose 5-phosphate <=> D-Glyceraldehyde 3-phosphate. 2-Deoxy-D-ribose 5-phosphate <=> D-Glyceraldehyde 3-phosphate + Acetaldehyde (R01066, EC 4.1.2.4). Catalysed by deoxyribose-phosphate aldolase: AXF12_04070.
  3-Oxoacyl-[acyl-carrier protein] <=> (3R)-3-Hydroxyacyl-[acyl-carrier protein]. (3R)-3-Hydroxyacyl-[acyl-carrier protein] + NADP+ <=> 3-Oxoacyl-[acyl-carrier protein] + NADPH + H+ (R02767, EC 1.1.1.100). Catalysed by 3-oxoacyl-[acyl-carrier protein] reductase: AXF12_06675, AXF12_10960.
  (3R)-3-Hydroxyacyl-[acyl-carrier protein] <=> trans-2,3-Dehydroacyl-[acyl-carrier protein]. (3R)-3-Hydroxyacyl-[acyl-carrier protein] <=> trans-2,3-Dehydroacyl-[acyl-carrier protein] + H2O (R10208, EC 4.2.1.59). Catalysed by 3-hydroxyacyl-[acyl-carrier-protein] dehydratase: AXF12_04215; UDP-3-O-[3-hydroxymyristoyl] N-acetylglucosamine deacetylase / 3-hydroxyacyl-[acyl-carrier-protein] dehydratase: AXF12_05500.
  UDP-N-acetylmuramoyl-L-alanine <=> UDP-N-acetylmuramoyl-L-alanyl-D-glutamate. ATP + UDP-N-acetylmuramoyl-L-alanine + D-Glutamate <=> ADP + Orthophosphate + UDP-N-acetylmuramoyl-L-alanyl-D-glutamate (R02783, EC 6.3.2.9). Catalysed by UDP-N-acetylmuramoylalanine--D-glutamate ligase: AXF12_04325.
  UDP-N-acetylmuramoyl-L-alanyl-gamma-D-glutamyl-L-lysine <=> UDPMurNAc(oyl-L-Ala-D-gamma-Glu-L-Lys-D-Ala-D-Ala). ATP + UDP-N-acetylmuramoyl-L-alanyl-gamma-D-glutamyl-L-lysine + D-Alanyl-D-alanine <=> ADP + Orthophosphate + UDPMurNAc(oyl-L-Ala-D-gamma-Glu-L-Lys-D-Ala-D-Ala) (R04573, EC 6.3.2.10). Catalysed by UDP-N-acetylmuramoyl-tripeptide--D-alanyl-D-alanine ligase: AXF12_00660.
  UDPMurNAc(oyl-L-Ala-D-gamma-Glu-L-Lys-D-Ala-D-Ala) <=> MurAc(oyl-L-Ala-D-gamma-Glu-L-Lys-D-Ala-D-Ala)-diphospho-undecaprenol. UDPMurNAc(oyl-L-Ala-D-gamma-Glu-L-Lys-D-Ala-D-Ala) + di-trans,poly-cis-Undecaprenyl phosphate <=> UMP + MurAc(oyl-L-Ala-D-gamma-Glu-L-Lys-D-Ala-D-Ala)-diphospho-undecaprenol (R05629, EC 2.7.8.13). Catalysed by phospho-N-acetylmuramoyl-pentapeptide-transferase: AXF12_04785.
  MurAc(oyl-L-Ala-D-gamma-Glu-L-Lys-D-Ala-D-Ala)-diphospho-undecaprenol <=> Undecaprenyl-diphospho-N-acetylmuramoyl-(N-acetylglucosamine)-L-alanyl-gamma-D-glutamyl-L-lysyl-D-alanyl-D-alanine. MurAc(oyl-L-Ala-D-gamma-Glu-L-Lys-D-Ala-D-Ala)-diphospho-undecaprenol + UDP-N-acetyl-alpha-D-glucosamine <=> Undecaprenyl-diphospho-N-acetylmuramoyl-(N-acetylglucosamine)-L-alanyl-gamma-D-glutamyl-L-lysyl-D-alanyl-D-alanine + UDP (R05662, EC 2.4.1.227). Catalysed by UDP-N-acetylglucosamine--N-acetylmuramyl-(pentapeptide) pyrophosphoryl-undecaprenol N-acetylglucosamine transferase: AXF12_09865.
  XTP <=> Xanthosine 5'-phosphate. XTP + H2O <=> Xanthosine 5'-phosphate + Diphosphate (R02720, EC 3.6.1.66). Catalysed by XTP/dITP diphosphohydrolase: AXF12_09520.
  Pantetheine <=> Pantetheine 4'-phosphate. ATP + Pantetheine <=> ADP + Pantetheine 4'-phosphate (R02971, EC 2.7.1.33). Catalysed by type III pantothenate kinase: AXF12_01935.
  UDP-N-acetylmuramoyl-L-alanine <=> UDP-N-acetylmuramate. ATP + UDP-N-acetylmuramate + L-Alanine <=> ADP + Orthophosphate + UDP-N-acetylmuramoyl-L-alanine (R03193, EC 6.3.2.8). Catalysed by UDP-N-acetylmuramate--alanine ligase: AXF12_09855.
  3'-AMP <=> Adenosine. 3'-AMP + H2O <=> Adenosine + Orthophosphate (R01562, EC 3.1.3.6). Catalysed by 5'/3'-nucleotidase: AXF12_10410.
  3'-UMP <=> Uridine. 3'-UMP + H2O <=> Uridine + Orthophosphate (R01877, EC 3.1.3.6). Catalysed by 5'/3'-nucleotidase: AXF12_10410.
  Carbamate <=> Carbamoyl phosphate. ATP + Carbamate <=> ADP + Carbamoyl phosphate (R01395, EC 6.3.5.5). Catalysed by carbamoyl-phosphate synthase large subunit: AXF12_09600; carbamoyl-phosphate synthase small subunit: AXF12_04960.
  D-Allose 6-phosphate <=> D-Allulose 6-phosphate (R09030, EC 5.3.1.6). Catalysed by ribose 5-phosphate isomerase B: AXF12_02295.
  L-Selenocysteine <=> L-Alanine + Hydrogen selenide. L-Selenocysteine + Reduced acceptor <=> Hydrogen selenide + L-Alanine + Acceptor (R03599, EC 4.4.1.16). Catalysed by cysteine desulfurase / selenocysteine lyase: AXF12_03090.
  Linoleate <=> Phosphatidylcholine. Phosphatidylcholine + H2O <=> 1-Acyl-sn-glycero-3-phosphocholine + Linoleate (R07064, EC 3.1.1.4). Catalysed by phospholipase A1/A2: AXF12_05720.
  Glutaminyl-tRNA <=> L-Glutamine. ATP + L-Glutamine + tRNA(Gln) <=> AMP + Diphosphate + Glutaminyl-tRNA (R03652, EC 6.1.1.18). Catalysed by glutaminyl-tRNA synthetase: AXF12_01815.
  3'-CMP <=> Cytidine. 3'-CMP + H2O <=> Cytidine + Orthophosphate (R02370, EC 3.1.3.6). Catalysed by 5'/3'-nucleotidase: AXF12_10410.
  Globoside <=> alpha-D-Galactosyl-(1->4)-beta-D-galactosyl-(1->4)-beta-D-glucosyl-(1<->1)-ceramide. alpha-D-Galactosyl-(1->4)-beta-D-galactosyl-(1->4)-beta-D-glucosyl-(1<->1)-ceramide + N-Acetyl-D-galactosamine <=> Globoside + H2O (R04184, EC 3.2.1.52). Catalysed by hexosaminidase: AXF12_02155, AXF12_08490, AXF12_10535.
  N-Acetyl-D-galactosaminyl-(N-acetylneuraminyl)-D-galactosyl-D-glucosylceramide <=> GM3. N-Acetyl-D-galactosaminyl-(N-acetylneuraminyl)-D-galactosyl-D-glucosylceramide + H2O <=> GM3 + N-Acetyl-D-galactosamine (R04586, EC 3.2.1.52). Catalysed by hexosaminidase: AXF12_02155, AXF12_08490, AXF12_10535.
  GM3 <=> Lactosylceramide. Lactosylceramide + N-Acetylneuraminate <=> GM3 + H2O (R03491, EC 3.2.1.18). Catalysed by sialidase-1: AXF12_04465.
  L-Selenocystathionine <=> Selenohomocysteine. L-Selenocystathionine + H2O <=> Selenohomocysteine + Ammonia + Pyruvate (R04941, EC 4.4.1.13). Catalysed by cysteine-S-conjugate beta-lyase: AXF12_04455; cysteine-S-conjugate beta-lyase: AXF12_05000.
  Selenohomocysteine <=> L-Selenomethionine. Selenohomocysteine + 5-Methyltetrahydropteroyltri-L-glutamate <=> L-Selenomethionine + Tetrahydropteroyltri-L-glutamate (R09365, EC 2.1.1.14). Catalysed by 5-methyltetrahydropteroyltriglutamate--homocysteine methyltransferase: AXF12_04460.
  L-Selenomethionine <=> Selenomethionyl-tRNA(Met). ATP + L-Selenomethionine + tRNA(Met) <=> AMP + Diphosphate + Selenomethionyl-tRNA(Met) (R04773, EC 6.1.1.10). Catalysed by methionyl-tRNA synthetase: AXF12_04550.
  GA2 <=> Lactosylceramide. GA2 + H2O <=> Lactosylceramide + N-Acetyl-D-galactosamine (R03492, EC 3.2.1.52). Catalysed by hexosaminidase: AXF12_02155, AXF12_08490, AXF12_10535.
  Guanosine 3'-phosphate <=> Guanosine. Guanosine 3'-phosphate + H2O <=> Guanosine + Orthophosphate (R02148, EC 3.1.3.6). Catalysed by 5'/3'-nucleotidase: AXF12_10410.
  L-Allothreonine <=> Glycine. L-Allothreonine <=> Glycine + Acetaldehyde (R06171, EC 4.1.2.48). Catalysed by threonine aldolase: AXF12_06370.
  1-(1-Alkenyl)-sn-glycero-3-phosphoethanolamine <=> O-1-Alk-1-enyl-2-acyl-sn-glycero-3-phosphoethanolamine. O-1-Alk-1-enyl-2-acyl-sn-glycero-3-phosphoethanolamine + H2O <=> 1-(1-Alkenyl)-sn-glycero-3-phosphoethanolamine + Carboxylate (R07379, EC 3.1.1.4). Catalysed by phospholipase A1/A2: AXF12_05720.
  Linamarin <=> Acetone cyanohydrin. Linamarin + H2O <=> Acetone cyanohydrin + beta-D-Glucose (R10040, EC 3.2.1.21). Catalysed by beta-glucosidase: AXF12_02735, AXF12_02740.
  (S)-2-Aminobutanoate <=> 2-Oxobutanoate. (S)-2-Aminobutanoate + 2-Oxoglutarate <=> 2-Oxobutanoate + L-Glutamate (R10991, EC 2.6.1.42). Catalysed by branched-chain amino acid aminotransferase: AXF12_04840.
  Dextran <=> Isomaltose (R11309, EC 3.2.1.11). Catalysed by dextranase: AXF12_02220.
  H. pylori KDO2-lipid IVA <=> Stearoyl-KDO2-lipid IVA. Octadecanoyl-[acyl-carrier protein] + H. pylori KDO2-lipid IVA <=> Stearoyl-KDO2-lipid IVA + Acyl-carrier protein (R12193, EC 2.3.1.-). Catalysed by Kdo2-lipid IVA lauroyltransferase/acyltransferase: AXF12_08795.
  Daidzin <=> Daidzein. Daidzin + H2O <=> Daidzein + beta-D-Glucose (R13051, EC 3.2.1.21). Catalysed by beta-glucosidase: AXF12_02735, AXF12_02740.
  Acyl-[acyl-carrier protein] + Malonyl-[acyl-carrier protein] <=> 3-Oxoacyl-[acyl-carrier protein] + CO2 + Acyl-carrier protein (R02768, EC 2.3.1.179, 2.3.1.41). Catalysed by 3-oxoacyl-[acyl-carrier-protein] synthase I: AXF12_04020, AXF12_04335; 3-oxoacyl-[acyl-carrier-protein] synthase II: AXF12_00810, AXF12_03330, AXF12_04355.

## Other genes on the map
  AXF12_03630: ATP synthase F0 subunit A [K02108]
  AXF12_03620: ATP F0F1 synthase subunit B [K02109]
  AXF12_03625: ATP synthase F0 subunit C [K02110]
  AXF12_03610: ATP synthase subunit alpha [K02111; EC 7.1.2.2, 7.2.2.1]
  AXF12_01080: ATP synthase subunit beta [K02112; EC 7.1.2.2, 7.2.2.1]
  AXF12_03615: ATP synthase subunit delta [K02113]
  AXF12_01075: ATP synthase subunit delta [K02114]
  AXF12_03595: F0F1 ATP synthase subunit gamma [K02115]
  AXF12_07735: glucosamine-6-phosphate deaminase [K02564; EC 3.5.99.6]
  AXF12_02880: hypothetical protein [K02847; EC 2.4.99.26]
  AXF12_04795: penicillin-binding protein [K03587; EC 3.4.16.4]
  AXF12_05365: NADH dehydrogenase [K03885; EC 1.6.5.9]
  AXF12_02105: penicillin-binding protein [K05366; EC 2.4.99.28, 3.4.16.4]
  AXF12_09735: penicillin-binding protein [K05366; EC 2.4.99.28, 3.4.16.4]
  AXF12_00280: penicillin-binding protein 1C [K05367; EC 2.4.99.28]
  AXF12_11050: penicillin-binding protein [K05515; EC 3.4.16.4]

This pathway is Metabolic pathways - Capnocytophaga haemolytica.
KEGG pathway chg01100

## Modules complete in this genome
  Cysteine biosynthesis, serine => cysteine (M00021)
  C10-C20 isoprenoid biosynthesis, bacteria (M00364)
  De novo purine biosynthesis, PRPP + glutamine => IMP (M00048)
  Adenine ribonucleotide biosynthesis, IMP => ADP,ATP (M00049)
  Guanine ribonucleotide biosynthesis, IMP => GDP,GTP (M00050)
  Pyrimidine ribonucleotide biosynthesis, UMP => UDP/UTP,CDP/CTP (M00052)
  Deoxyribonucleotide biosynthesis, ADP/GDP/CDP/UDP => dATP/dGTP/dCTP/dUTP (M00053)
  beta-Oxidation, acyl-CoA synthesis (M00086)
  CMP-KDO biosynthesis, ribulose-5P => CMP-KDO (M00063)
  C1-unit interconversion, prokaryotes (M00140)
  Citrate cycle, first carbon oxidation, oxaloacetate => 2-oxoglutarate (M00010)
  Citrate cycle, second carbon oxidation, 2-oxoglutarate => oxaloacetate (M00011)
  Glycolysis, core module involving three-carbon compounds (M00002)
  Gluconeogenesis, oxaloacetate => fructose-6P (M00003)
  PRPP biosynthesis, ribose-5P => PRPP (M00005)
  Pentose phosphate pathway, non-oxidative phase, fructose-6P => ribose-5P (M00007)
  Citrate cycle (TCA cycle, Krebs cycle) (M00009)
  Threonine biosynthesis, aspartate => homoserine => threonine (M00018)
  Coenzyme A biosynthesis, pantothenate => CoA (M00120)
  Heme biosynthesis, plants and bacteria, glutamate => heme (M00121)
  Biotin biosynthesis, pimeloyl-ACP/CoA => biotin (M00123)
  Glycine cleavage system (M00621)
  Galactose degradation, Leloir pathway, galactose => alpha-D-glucose-1P (M00632)
  UDP-Gal biosynthesis, Gal => UDP-Gal (M00554)
  F-type ATPase, prokaryotes and chloroplasts (M00157)
  Phosphate acetyltransferase-acetate kinase pathway, acetyl-CoA => acetate (M00579)
  Fatty acid biosynthesis, initiation (M00082)
  Fatty acid biosynthesis, elongation (M00083)
  Pyruvate oxidation, pyruvate => acetyl-CoA (M00307)
  Phosphatidylethanolamine (PE) biosynthesis, PA => PS => PE (M00093)
  dTDP-L-Rha biosynthesis, Glc-1P => dTDP-L-Rha (M00793)
  Lipoic acid biosynthesis, plants and bacteria, octanoyl-ACP => dihydrolipoyl-E2/H (M00881)
  Proline degradation, proline => glutamate (M00970)
  GDP-L-Fuc biosynthesis, GDP-Man => GDP-L-Fuc (M01016)
  GDP-D-Rha4N biosynthesis, Fru-6P => GDP-D-Rha4N (M01006)
  GDP-Man biosynthesis, Fru-6P => GDP-Man (M01000)

## Related pathways
  Glycolysis / Gluconeogenesis; Citrate cycle (TCA cycle); Pentose phosphate pathway; Pentose and glucuronate interconversions; Fructose and mannose metabolism; Galactose metabolism; Fatty acid biosynthesis; Ubiquinone and other terpenoid-quinone biosynthesis; Oxidative phosphorylation; Arginine biosynthesis; Purine metabolism; Pyrimidine metabolism; Alanine, aspartate and glutamate metabolism; Glycine, serine and threonine metabolism; Monobactam biosynthesis; Cysteine and methionine metabolism; Valine, leucine and isoleucine degradation; Valine, leucine and isoleucine biosynthesis; Lysine biosynthesis; Lysine degradation; Arginine and proline metabolism; Phenylalanine metabolism; Phenylalanine, tyrosine and tryptophan biosynthesis; Novobiocin biosynthesis; beta-Alanine metabolism; Taurine and hypotaurine metabolism; Selenocompound metabolism; Cyanoamino acid metabolism; D-Amino acid metabolism; Glutathione metabolism; Starch and sucrose metabolism; Other glycan degradation; Amino sugar and nucleotide sugar metabolism; Streptomycin biosynthesis; Polyketide sugar unit biosynthesis; Acarbose and validamycin biosynthesis; Lipopolysaccharide biosynthesis; O-Antigen nucleotide sugar biosynthesis; O-Antigen repeat unit biosynthesis; Exopolysaccharide biosynthesis; Peptidoglycan biosynthesis; Teichoic acid biosynthesis; Glycerolipid metabolism; Glycerophospholipid metabolism; Ether lipid metabolism; alpha-Linolenic acid metabolism; Sphingolipid metabolism; Pyruvate metabolism; Glyoxylate and dicarboxylate metabolism; Propanoate metabolism; One carbon pool by folate; Methane metabolism; Carbon fixation by Calvin cycle; Other carbon fixation pathways; Thiamine metabolism; Riboflavin metabolism; Vitamin B6 metabolism; Nicotinate and nicotinamide metabolism; Pantothenate and CoA biosynthesis; Biotin metabolism; Lipoic acid metabolism; Folate biosynthesis; Porphyrin metabolism; Terpenoid backbone biosynthesis; Nitrogen metabolism; Sulfur metabolism; Degradation of flavonoids; Biosynthesis of various plant secondary metabolites
